Cardiolipin Biosynthesis CL(18:1(11Z)/18:3(6Z,9Z,12Z)/18:3(6Z,9Z,12Z)/20:3(8Z,11Z,14Z)) (SMP0085136, PW086154)

Organism: Caenorhabditis elegans
Category: Metabolite Pathway / Metabolic

Description
Cardiolipin (CL) is an important component of the inner mitochondrial membrane where it constitutes about 20% of the total lipid composition. It is essential for the optimal function of numerous enzymes that are involved in mitochondrial energy metabolism (Wikipedia). Cardiolipin biosynthesis occurs mainly in the mitochondria, but there also exists an alternative synthesis route for CDP-diacylglycerol that takes place in the endoplasmic reticulum. This second route may supplement this pathway. All membrane-localized enzymes are coloured dark green in the image. First, dihydroxyacetone phosphate (or glycerone phosphate) from glycolysis is used by the cytosolic enzyme glycerol-3-phosphate dehydrogenase [NAD(+)] to synthesize sn-glycerol 3-phosphate. Second, the mitochondrial outer membrane enzyme glycerol-3-phosphate acyltransferase esterifies an acyl-group to the sn-1 position of sn-glycerol 3-phosphate to form 1-acyl-sn-glycerol 3-phosphate (lysophosphatidic acid or LPA). Third, the enzyme 1-acyl-sn-glycerol-3-phosphate acyltransferase converts LPA into phosphatidic acid (PA or 1,2-diacyl-sn-glycerol 3-phosphate) by esterifying an acyl-group to the sn-2 position of the glycerol backbone. PA is then transferred to the inner mitochondrial membrane to continue cardiolipin synthesis. Fourth, magnesium-dependent phosphatidate cytidylyltransferase catalyzes the conversion of PA into CDP-diacylglycerol. Fifth, CDP-diacylglycerol--glycerol-3-phosphate 3-phosphatidyltransferase synthesizes phosphatidylglycerophosphate (PGP). Sixth, phosphatidylglycerophosphatase and protein-tyrosine phosphatase dephosphorylates PGP to form phosphatidylglycerol (PG). Last, cardiolipin synthase catalyzes the synthesis of cardiolipin by transferring a phosphatidyl group from a second CDP-diacylglycerol to PG.

Proteins
Probable glycerol-3-phosphate dehydrogenase 2 (gpdh-2, P34517); Probable cardiolipin synthase (CMP-forming) (crls-1, O01916); Uncharacterized protein (F13D11.3, Q19388); CDP-diacylglycerol--glycerol-3-phosphate 3-phosphatidyltransferase (pgs-1, Q9BL79); Phosphatidate cytidylyltransferase (cdgs-1, P53439); Putative 1-acyl-sn-glycerol-3-phosphate acyltransferase acl-1 (acl-1, Q93841); Probable glycerol-3-phosphate acyltransferase, mitochondrial (acl-6, Q22949)

Metabolites
CDP-DG(18:1(11Z)/18:3(6Z,9Z,12Z)); CDP-DG(18:3(6Z,9Z,12Z)/20:3(8Z,11Z,14Z)); CL(18:1(11Z)/18:3(6Z,9Z,12Z)/18:3(6Z,9Z,12Z)/20:3(8Z,11Z,14Z)); Coenzyme A; Cytidine monophosphate; Cytidine triphosphate; Dihydroxyacetone phosphate; Glycerol 3-phosphate; Hydrogen Ion; LPA(18:1(11Z)/0:0); NAD; NADH; PA(18:1(11Z)/18:3(6Z,9Z,12Z)); PG(18:1(11Z)/18:3(6Z,9Z,12Z)); PGP(18:1(11Z)/18:3(6Z,9Z,12Z)); Phosphate; Pyrophosphate; Water; cis-Vaccenoyl-CoA; gamma-Linolenoyl-CoA

Steps
1. NADH + Dihydroxyacetone phosphate + Hydrogen Ion => NAD + Glycerol 3-phosphate; enzyme: Glycerol-3-phosphate dehydrogenase [NAD(+)], cytoplasmic (gpdh-2)
2. Glycerol 3-phosphate + cis-Vaccenoyl-CoA => Coenzyme A + LPA(18:1(11Z)/0:0); enzyme: Probable glycerol-3-phosphate acyltransferase, mitochondrial (acl-6)
3. gamma-Linolenoyl-CoA + LPA(18:1(11Z)/0:0) => Coenzyme A + PA(18:1(11Z)/18:3(6Z,9Z,12Z)); enzyme: Putative 1-acyl-sn-glycerol-3-phosphate acyltransferase acl-1 (acl-1)
4. Transport: PA(18:1(11Z)/18:3(6Z,9Z,12Z)) [Mitochondrial Outer Membrane] => PA(18:1(11Z)/18:3(6Z,9Z,12Z)) [Mitochondrial Inner Membrane]
5. PA(18:1(11Z)/18:3(6Z,9Z,12Z)) + Cytidine triphosphate => Pyrophosphate + CDP-DG(18:1(11Z)/18:3(6Z,9Z,12Z)); enzyme: Phosphatidate cytidylyltransferase (cdgs-1); EC 2.7.7.41
6. CDP-DG(18:1(11Z)/18:3(6Z,9Z,12Z)) + Glycerol 3-phosphate => PGP(18:1(11Z)/18:3(6Z,9Z,12Z)) + Cytidine monophosphate; enzyme: CDP-diacylglycerol--glycerol-3-phosphate 3-phosphatidyltransferase (pgs-1); EC 2.7.8.5
7. PGP(18:1(11Z)/18:3(6Z,9Z,12Z)) + Water => PG(18:1(11Z)/18:3(6Z,9Z,12Z)) + Phosphate; enzyme: Uncharacterized protein (F13D11.3)
8. PG(18:1(11Z)/18:3(6Z,9Z,12Z)) + CDP-DG(18:3(6Z,9Z,12Z)/20:3(8Z,11Z,14Z)) => Cytidine monophosphate + CL(18:1(11Z)/18:3(6Z,9Z,12Z)/18:3(6Z,9Z,12Z)/20:3(8Z,11Z,14Z)); enzyme: Probable cardiolipin synthase (CMP-forming) (crls-1)

Linked pathways
Glycolysis via Dihydroxyacetone phosphate

References
PMID 22409430, PMID 28978773, PMID 26121959, PMID 7906398, PMID 9851916, PMID 24449268